One subsystem of SRR9222464.asm1 (Gibbons-Lab/2021_microbiome_course_data), a genome-scale metabolic model of an organism or community that the file does not name: 10 reactions and 7 genes.
The model file names no subsystems; reactions are grouped by the subsystem or pathway that their identifiers have in BiGG, VMH, KEGG or MetaCyc, so a group may be only a fragment of its pathway.

1. Carboxymycobactin transport via ton system  extracellular
   Iron(III) chelated carboxymycobactin T (R=8 carbon, final carbon is carboxyl group) [extracellular space] + H+ [periplasm] -> Iron(III) chelated carboxymycobactin T (R=8 carbon, final carbon is carboxyl group) [periplasm] + H+ [cytosol]

2. Carboxymycobactin transport via ABC system  periplasm
   ATP [cytosol] + Iron(III) chelated carboxymycobactin T (R=8 carbon, final carbon is carboxyl group) [periplasm] + H2O [cytosol] -> ADP [cytosol] + Iron(III) chelated carboxymycobactin T (R=8 carbon, final carbon is carboxyl group) [cytosol] + H+ [cytosol] + Phosphate [cytosol]
   Genes: (k141_131_264 and k141_30_6) or (k141_151_79 and k141_151_80 and k141_151_81) or (k141_151_79 and k141_151_80 and k141_151_82)

3. Carboxymycobactin secretion  to periplasm
   Carboxymycobactin T (R=8 carbon, final carbon is carboxyl group) [cytosol] + H+ [periplasm] -> Carboxymycobactin T (R=8 carbon, final carbon is carboxyl group) [periplasm] + H+ [cytosol]

4. Carboxymycobactin secretion  to extracellular
   Carboxymycobactin T (R=8 carbon, final carbon is carboxyl group) [periplasm] + H+ [periplasm] -> Carboxymycobactin T (R=8 carbon, final carbon is carboxyl group) [extracellular space] + H+ [cytosol]

5. Iron transport from ferric dicitrate via ABC system  periplasm
   ATP [cytosol] + Fe(III)dicitrate [periplasm] + H2O [cytosol] -> ADP [cytosol] + Fe(III)dicitrate [cytosol] + H+ [cytosol] + Phosphate [cytosol]
   Genes: (k141_131_264 and k141_30_6) or (k141_151_79 and k141_151_80 and k141_151_81) or (k141_151_79 and k141_151_80 and k141_151_82)

6. Ferric dicitrate chelation
   2 Citrate + Iron (Fe3+) <-> Fe(III)dicitrate  (cytosol)
   Genes: none (spontaneous)

7. Ferrypioverdine  Pputida specific  Ton dependent transport
   Ferrypyoverdine P putida KT2440 specific [extracellular space] + H+ [periplasm] -> Ferrypyoverdine P putida KT2440 specific [periplasm] + H+ [cytosol]

8. Ferrypyoverdine  dissociation reduction  Pputida specific
   2 Ferrypyoverdine P putida KT2440 specific + Reduced pyrroloquinoline-quinone <-> 2 Fe2+ + 2 H+ + Pyrroloquinoline-quinone + 2 Pyoverdine P putida specific  (periplasm)

9. Pyoverdine export system
   ATP [cytosol] + H2O [cytosol] + Pyoverdine P putida specific [periplasm] -> ADP [cytosol] + H+ [cytosol] + Phosphate [cytosol] + Pyoverdine P putida specific [extracellular space]
   Genes: k141_46_4

10. Ferripyoverdine complex formation  P putida KT2440 specific
   Iron (Fe3+) + Pyoverdine P putida specific <-> Ferrypyoverdine P putida KT2440 specific  (extracellular space)
   Genes: none (spontaneous)

Genes: k141_131_264, k141_30_6, k141_151_79, k141_151_80, k141_151_81, k141_151_82, k141_46_4

Subsystem: Iron uptake and metabolism